One subsystem of EMBL GEMs Rikenella microfusus DSM 15922, a genome-scale metabolic model of Rikenella microfusus DSM 15922: 3 reactions and 3 genes.
The model file names no subsystems; reactions are grouped by the subsystem or pathway that their identifiers have in BiGG, VMH, KEGG or MetaCyc, so a group may be only a fragment of its pathway.

- H2O + Cellobiose -> 2 D-Glucose in the cytosol. Beta-glucosidase (EC 3.2.1.74), encoded by RIKMI_RS0110150.
- H2O + Maltose -> 2 D-Glucose in the cytosol. Alpha glucosidase (EC 3.2.1.20), encoded by RIKMI_RS14130.
- Maltose + Phosphate -> D-Glucose + Beta D Glucose 1 phosphate in the cytosol. Maltose phosphorylase (EC 2.4.1.8), encoded by RIKMI_RS0112275.

Subsystem: Starch and sucrose metabolism